One subsystem of AGORA2 Streptococcus thermophilus LMG 18311, a genome-scale metabolic model of Streptococcus thermophilus LMG 18311, version 2.01: 4 reactions and 1 gene.

reaction | equation | compartment | EC | gene rule | PMID
Dimethylallyltranstransferase | Dimethylallyl diphosphate + Isopentenyl diphosphate -> Geranyl diphosphate + Diphosphate | cytosol | 2.5.1.1 | 264199.4.peg.1197 | -
Geranyltranstransferase | Geranyl diphosphate + Isopentenyl diphosphate -> Farnesyl diphosphate + Diphosphate | cytosol | 2.5.1.10 | 264199.4.peg.1197 | -
Farnesyltranstransferase | Farnesyl diphosphate + Isopentenyl diphosphate -> 2-trans,6-trans,10-trans-geranylgeranyl diphosphate(3-) + Diphosphate | cytosol | 2.5.1.29 | 264199.4.peg.1197 or 264199.4.peg.1197 | -
(R)-Mevalonate:NADP+ Oxidoreductase (Coa Acylating) | CoA + (R)-mevalonate + 2 NADP+ <-> 2 H+ + Hydroxymethylglutaryl-CoA + 2 NADPH | cytosol | 1.1.1.34 | - | -

Subsystem: Cholesterol metabolism